Nucleotide metabolism - Mesoplasma chauliocola
KEGG pathway mchc01232
Organism: Mesoplasma chauliocola (Prokaryotes > Bacteria > Mycoplasmatota > Mesoplasma)
The steps and any description are KEGG's general ones. This genome's genes are matched to them by orthology.
Only part of this genome's gene assignments is listed here.
Class: Pathway map

Guanine ribonucleotide biosynthesis, IMP => GDP,GTP (module M00050, partly present):
Step 1: IMP => Xanthosine 5'-phosphate. IMP + NAD+ + H2O <=> Xanthosine 5'-phosphate + NADH + H+ (R01130, EC 1.1.1.205). Catalysed by IMP dehydrogenase: CK556_01885.
Step 2: Xanthosine 5'-phosphate => GMP. ATP + Xanthosine 5'-phosphate + Ammonia <=> AMP + Diphosphate + GMP (R01230, EC 6.3.5.2). Catalysed by GMP synthase (glutamine-hydrolysing): CK556_01880. Alternatively: ATP + Xanthosine 5'-phosphate + L-Glutamine + H2O <=> AMP + Diphosphate + GMP + L-Glutamate (R01231, EC 6.3.5.2). Catalysed by GMP synthase (glutamine-hydrolysing): CK556_01880.
Step 3: GMP <=> GDP. ATP + GMP <=> ADP + GDP (R00332, EC 2.7.4.8). Catalysed by guanylate kinase: CK556_01090.
Step 4: GDP <=> GTP. Reaction R00330.

Deoxyribonucleotide biosynthesis, ADP/GDP/CDP/UDP => dATP/dGTP/dCTP/dUTP (module M00053, partly present):
Step 1: ADP => dADP. dADP + Thioredoxin disulfide + H2O <=> Thioredoxin + ADP (R02017, EC 1.17.4.1). Catalysed by ribonucleoside-diphosphate reductase alpha chain: CK556_03005; ribonucleoside-diphosphate reductase beta chain: nrdF (CK556_03015).
Step 2: dADP <=> dATP. Reaction R01137.
Step 3: New starting compound: GDP => dGDP. dGDP + Thioredoxin disulfide + H2O <=> GDP + Thioredoxin (R02019, EC 1.17.4.1). Catalysed by ribonucleoside-diphosphate reductase alpha chain: CK556_03005; ribonucleoside-diphosphate reductase beta chain: nrdF.
Step 4: dGDP <=> dGTP. Reaction R01857.
Step 5: New starting compound: CDP => dCDP. dCDP + Thioredoxin disulfide + H2O <=> Thioredoxin + CDP (R02024, EC 1.17.4.1). Catalysed by ribonucleoside-diphosphate reductase alpha chain: CK556_03005; ribonucleoside-diphosphate reductase beta chain: nrdF.
Step 6: dCDP <=> dCTP. Reaction R02326.
Step 7: New starting compound: UDP <=> dUDP. dUDP + Thioredoxin disulfide + H2O <=> Thioredoxin + UDP (R02018, EC 1.17.4.1). Catalysed by ribonucleoside-diphosphate reductase alpha chain: CK556_03005; ribonucleoside-diphosphate reductase beta chain: nrdF.
Step 8: dUDP <=> dUTP. Reaction R02331.

Adenine ribonucleotide biosynthesis, IMP => ADP,ATP (module M00049, partly present):
Step 1: IMP => N6-(1,2-Dicarboxyethyl)-AMP. GTP + IMP + L-Aspartate <=> GDP + Orthophosphate + N6-(1,2-Dicarboxyethyl)-AMP (R01135, EC 6.3.4.4). Catalysed by adenylosuccinate synthase: CK556_00445.
Step 2: N6-(1,2-Dicarboxyethyl)-AMP => AMP. N6-(1,2-Dicarboxyethyl)-AMP <=> Fumarate + AMP (R01083, EC 4.3.2.2). Catalysed by adenylosuccinate lyase: CK556_00450.
Step 3: AMP <=> ADP. ATP + AMP <=> 2 ADP (R00127, EC 2.7.4.3). Catalysed by adenylate kinase: CK556_00795.
Step 4: ADP <=> ATP. Reaction R00331.

Pyrimidine ribonucleotide biosynthesis, UMP => UDP/UTP,CDP/CTP (module M00052, partly present):
Step 1: UMP <=> UDP. ATP + UMP <=> ADP + UDP (R00158, EC 2.7.4.22). Catalysed by uridylate kinase: pyrH (CK556_03150).
Step 2: UDP <=> UTP. Reaction R00156.
Step 3: UTP => CTP. ATP + UTP + Ammonia <=> ADP + Orthophosphate + CTP (R00571, EC 6.3.4.2). Catalysed by CTP synthase: CK556_03630. Alternatively: ATP + UTP + L-Glutamine + H2O <=> ADP + Orthophosphate + CTP + L-Glutamate (R00573, EC 6.3.4.2). Catalysed by CTP synthase: CK556_03630.
Step 4: CTP <=> CDP. Reaction R00570.

Pyrimidine deoxyribonucleotide biosynthesis, UDP => dTTP (module M00938, partly present):
Step 1: UDP <=> dUDP. Reaction R02018 (CK556_03005, nrdF), as in step 7 of module M00053.
Step 2: dUDP <=> dUTP. Reaction R02331.
Step 3: dUTP => dUMP. Reaction R02100.
Step 4: dUMP => dTMP. dUMP + 5,10-Methylenetetrahydrofolate <=> Dihydrofolate + dTMP (R02101, EC 2.1.1.45). Catalysed by thymidylate synthase: CK556_02375.
Step 5: dTMP => dTDP. ATP + dTMP <=> ADP + dTDP (R02094, EC 2.7.4.9). Catalysed by dTMP kinase: CK556_03795.
Step 6: dTDP <=> dTTP. Reaction R02093.

Further reactions:
* Inosine <=> Hypoxanthine. Inosine + Orthophosphate <=> Hypoxanthine + alpha-D-Ribose 1-phosphate (R01863, EC 2.4.2.1). Catalysed by purine-nucleoside phosphorylase: deoD (CK556_03715).
* Guanosine <=> Guanine. Guanosine + Orthophosphate <=> Guanine + alpha-D-Ribose 1-phosphate (R02147, EC 2.4.2.1). Catalysed by purine-nucleoside phosphorylase: deoD.
* Adenine <=> AMP. AMP + Diphosphate <=> Adenine + 5-Phospho-alpha-D-ribose 1-diphosphate (R00190, EC 2.4.2.7). Catalysed by adenine phosphoribosyltransferase: CK556_01505.
* Hypoxanthine => IMP. IMP + Diphosphate <=> Hypoxanthine + 5-Phospho-alpha-D-ribose 1-diphosphate (R01132, EC 2.4.2.8). Catalysed by hypoxanthine phosphoribosyltransferase: hpt (CK556_02660).
* GMP => IMP. IMP + Ammonia + NADP+ <=> GMP + NADPH + H+ (R01134, EC 1.7.1.7). Catalysed by GMP reductase: CK556_00960.
* Deoxyguanosine <=> Guanine. Deoxyguanosine + Orthophosphate <=> Guanine + 2-Deoxy-D-ribose 1-phosphate (R01969, EC 2.4.2.1). Catalysed by purine-nucleoside phosphorylase: deoD.
* Guanine => GMP. GMP + Diphosphate <=> Guanine + 5-Phospho-alpha-D-ribose 1-diphosphate (R01229, EC 2.4.2.8). Catalysed by hypoxanthine phosphoribosyltransferase: hpt.
* dGMP <=> dGDP. ATP + dGMP <=> ADP + dGDP (R02090, EC 2.7.4.8). Catalysed by guanylate kinase: CK556_01090.
* Uracil => UMP. UMP + Diphosphate <=> Uracil + 5-Phospho-alpha-D-ribose 1-diphosphate (R00966, EC 2.4.2.9). Catalysed by uracil phosphoribosyltransferase: CK556_00610.
* Uridine => UMP. ATP + Uridine <=> ADP + UMP (R00964, EC 2.7.1.48). Catalysed by uridine kinase: CK556_01690.
* Uridine => UMP. GTP + Uridine <=> GDP + UMP (R00968, EC 2.7.1.48). Catalysed by uridine kinase: CK556_01690.
* Uridine <=> Uracil. Uridine + Orthophosphate <=> Uracil + alpha-D-Ribose 1-phosphate (R01876, EC 2.4.2.2). Catalysed by pyrimidine-nucleoside phosphorylase: CK556_00670.
* Cytidine => CMP. ATP + Cytidine <=> ADP + CMP (R00513, EC 2.7.1.48). Catalysed by uridine kinase: CK556_01690.
* CMP <=> CDP. ATP + CMP <=> ADP + CDP (R00512, EC 2.7.4.25). Catalysed by CMP/dCMP kinase: CK556_01105.
* Cytidine => CMP. GTP + Cytidine <=> GDP + CMP (R00517, EC 2.7.1.48). Catalysed by uridine kinase: CK556_01690.
* Cytidine => Uridine. Cytidine + H2O <=> Uridine + Ammonia (R01878, EC 3.5.4.5). Catalysed by cytidine deaminase: cdd (CK556_00790).
* Cytidine <=> Cytosine. Cytidine + Orthophosphate <=> Cytosine + alpha-D-Ribose 1-phosphate (R02296, EC 2.4.2.2). Catalysed by pyrimidine-nucleoside phosphorylase: CK556_00670.
* dCMP => dUMP. dCMP + H2O <=> dUMP + Ammonia (R01663, EC 3.5.4.12). Catalysed by dCMP deaminase: CK556_02185.
* dUMP => dUDP. ATP + dUMP <=> ADP + dUDP (R02098, EC 2.7.4.9). Catalysed by dTMP kinase: CK556_03795.
* Deoxyuridine => dUMP. ATP + Deoxyuridine <=> ADP + dUMP (R02099, EC 2.7.1.21). Catalysed by thymidine kinase: CK556_03575.
* Deoxycytidine => dCMP. ATP + Deoxycytidine <=> ADP + dCMP (R01666, EC 2.7.1.74). Catalysed by deoxyadenosine/deoxycytidine kinase: CK556_03100, CK556_03105.
* dCMP <=> dCDP. ATP + dCMP <=> ADP + dCDP (R01665, EC 2.7.4.25). Catalysed by CMP/dCMP kinase: CK556_01105.
* Deoxycytidine => Deoxyuridine. Deoxycytidine + H2O <=> Deoxyuridine + Ammonia (R02485, EC 3.5.4.5). Catalysed by cytidine deaminase: cdd.
* Thymidine => dTMP. ATP + Thymidine <=> ADP + dTMP (R01567, EC 2.7.1.21). Catalysed by thymidine kinase: CK556_03575.
* Thymidine <=> Thymine. Thymidine + Orthophosphate <=> Thymine + 2-Deoxy-D-ribose 1-phosphate (R01570, EC 2.4.2.2). Catalysed by pyrimidine-nucleoside phosphorylase: CK556_00670.
* Adenosine <=> Adenine. Adenosine + Orthophosphate <=> Adenine + alpha-D-Ribose 1-phosphate (R01561, EC 2.4.2.1). Catalysed by purine-nucleoside phosphorylase: deoD.
* Xanthine => Xanthosine 5'-phosphate. Xanthosine 5'-phosphate + Diphosphate <=> Xanthine + 5-Phospho-alpha-D-ribose 1-diphosphate (R02142, EC 2.4.2.8). Catalysed by hypoxanthine phosphoribosyltransferase: hpt.
* Xanthosine <=> Xanthine. Xanthosine + Orthophosphate <=> Xanthine + alpha-D-Ribose 1-phosphate (R02297, EC 2.4.2.1). Catalysed by purine-nucleoside phosphorylase: deoD.
* XTP => Xanthosine 5'-phosphate. XTP + H2O <=> Xanthosine 5'-phosphate + Diphosphate (R02720, EC 3.6.1.66). Catalysed by XTP/dITP diphosphohydrolase: CK556_02065.
* dITP => 2'-Deoxyinosine 5'-phosphate. dITP + H2O <=> 2'-Deoxyinosine 5'-phosphate + Diphosphate (R03531, EC 3.6.1.66). Catalysed by XTP/dITP diphosphohydrolase: CK556_02065.
* Deoxyinosine <=> Hypoxanthine. Deoxyinosine + Orthophosphate <=> Hypoxanthine + 2-Deoxy-D-ribose 1-phosphate (R02748, EC 2.4.2.1). Catalysed by purine-nucleoside phosphorylase: deoD.
* dAMP <=> dADP. ATP + dAMP <=> ADP + dADP (R01547, EC 2.7.4.3). Catalysed by adenylate kinase: CK556_00795.
* Deoxyadenosine => dAMP. ATP + Deoxyadenosine <=> ADP + dAMP (R02089, EC 2.7.1.76). Catalysed by deoxyadenosine/deoxycytidine kinase: CK556_03100, CK556_03105.
* Deoxyadenosine <=> Adenine. Deoxyadenosine + Orthophosphate <=> Adenine + 2-Deoxy-D-ribose 1-phosphate (R02557, EC 2.4.2.1). Catalysed by purine-nucleoside phosphorylase: deoD.
